761_or_mb1_mdr_rdr_dp_mb2_lib_bz_fix (JorgeAEP/JorgeEspejel_MasterThesis): Fatty Acid Metabolism
Organism: an organism or community that the file does not name
122 reactions and 7 genes.
The model file names no subsystems; reactions are grouped by the subsystem or pathway that their identifiers have in BiGG, VMH, KEGG or MetaCyc, so a group may be only a fragment of its pathway.

- FAD + Octadecenoyl-CoA (n-C18:1CoA) <-> FADH2 + Trans cis octadeca 2 9 dienoyl CoA in the cytosol. Acyl CoA dehydrogenase  acyl CoA dehydrogenase  oleicyl CoA   C181d9, encoded by CMKDEE_03182.
- S 3 hydroxy 9Z octadecenyl CoA <-> H2O + Trans cis octadeca 2 9 dienoyl CoA in the cytosol. 3 hydroxyacyl CoA dehydratase  3 hydroxy  9Z  octadecenyl CoA, encoded by CMKDEE_03344.
- 3 hydroxy 11Z octadecenyl CoA <-> H2O + Trans cis octadeca 2 11 dienoyl CoA in the cytosol. 3 hydroxyacyl CoA dehydratase  3 hydroxy  11Z  octadecenyl CoA, encoded by CMKDEE_03344.
- FAD + Vaccenyl coenzyme A <-> FADH2 + Trans cis octadeca 2 11 dienoyl CoA in the cytosol. Acyl CoA dehydrogenase  vaccenyl CoA, encoded by CMKDEE_03182.
- S 3 hydroxy 9Z hexadecenyl CoA <-> H2O + (E)-hexadec-2-enoyl-CoA in the cytosol. 3 hydroxyacyl CoA dehydratase  3 hydroxy  9Z  hexadecenyl CoA, encoded by CMKDEE_03344.
- FAD + Hexadecenoyl-CoA (n-C16:1CoA) <-> FADH2 + (E)-hexadec-2-enoyl-CoA in the cytosol. Acyl CoA dehydrogenase  cis hexadec 9 enoyl CoA, encoded by CMKDEE_03182.
- S 3 hydroxy 7Z tetradecenyl CoA <-> H2O + Trans cis tetradeca 2 7 dienoyl CoA in the cytosol. 3 hydroxyacyl CoA dehydratase  3 hydroxy  7Z  tetradecenyl CoA, encoded by CMKDEE_03344.
- FAD + Tetradecenoyl-CoA (n-C14:1CoA) <-> FADH2 + Trans cis tetradeca 2 7 dienoyl CoA in the cytosol. Acyl CoA dehydrogenase  cis tetradec 7 enoyl CoA, encoded by CMKDEE_03182.
- S 3 hydroxy 5Z dodedecenyl CoA <-> Trans cis dodedeca 2 5 dienoyl CoA + H2O in the cytosol. 3 hydroxyacyl CoA dehydratase  3 hydroxy  5Z  dodedecenyl CoA, encoded by CMKDEE_03344.
- FAD + Cis dodedec 5 enoyl CoA <-> FADH2 + Trans cis dodedeca 2 5 dienoyl CoA in the cytosol. Acyl CoA dehydrogenase  cis dodedec 5 enoyl CoA  C121d5, encoded by CMKDEE_03182.
- S 3 hydroxy 7Z hexadecenyl CoA <-> H2O + Trans cis hexadeca 2 7 dienoyl CoA in the cytosol. 3 hydroxyacyl CoA dehydratase  3 hydroxy  7Z  hexadecenyl CoA, encoded by CMKDEE_03344.
- FAD + Cis hexadec 7 enoyl CoA <-> FADH2 + Trans cis hexadeca 2 7 dienoyl CoA in the cytosol. Acyl CoA dehydrogenase  cis hexadec 7 enoyl CoA, encoded by CMKDEE_03182.
- 3-hydroxy-(5Z)-dodecenoyl-CoA <-> H2O + Trans cis tetradeca 2 5 dienoyl CoA in the cytosol. 3 hydroxyacyl CoA dehydratase  3 hydroxy  5Z  tetradecenyl CoA, encoded by CMKDEE_03344.
- FAD + Cis tetradec 5 enoyl CoATetradecenoyl CoA n C141d5CoA <-> FADH2 + Trans cis tetradeca 2 5 dienoyl CoA in the cytosol. Acyl CoA dehydrogenase  cis tetradec 5 enoyl CoA, encoded by CMKDEE_03182.
- S 3 hydroxy 6Z octadecenyl CoA <-> H2O + Trans cis octadeca 2 6 dienoyl CoA in the cytosol. 3 hydroxyacyl CoA dehydratase  3 hydroxy  6Z  octadecenyl CoA, encoded by CMKDEE_03344.
- FAD + Petroselenic coenzyme A <-> FADH2 + Trans cis octadeca 2 6 dienoyl CoA in the cytosol. Acyl CoA dehydrogenase  petroselenyl CoA, encoded by CMKDEE_03182.
- S 3 hydroxy 4Z hexadecenyl CoA <-> H2O + Trans cis hexadeca 2 4 dienoyl CoA in the cytosol. 3 hydroxyacyl CoA dehydratase  3 hydroxy  4Z  hexadecenyl CoA, encoded by CMKDEE_03344.
- FAD + Cis hexadec 4 enoyl CoA <-> FADH2 + Trans cis hexadeca 2 4 dienoyl CoA in the cytosol. Acyl CoA dehydrogenase  cis hexadec 4 enoyl CoA, encoded by CMKDEE_03182.
- S 3 hydroxy 9Z 12Z octadecedienyl CoA <-> H2O + Trans cis cis octadeca 2 9 12 trienoyl CoA in the cytosol. 3 hydroxyacyl CoA dehydratase  3 hydroxy  9Z 12Z  octadec dienyl CoA, encoded by CMKDEE_03344.
- FAD + Linoleic coenzyme A <-> FADH2 + Trans cis cis octadeca 2 9 12 trienoyl CoA in the cytosol. Acyl CoA dehydrogenase  linoleic coenzyme A, encoded by CMKDEE_03182.
- 3-hydroxy-(7Z,10Z)-hexadecadienoyl-CoA <-> H2O + Trans cis cis hexadeca 2 7 10 trienoyl CoA in the cytosol. 3 hydroxyacyl CoA dehydratase  3 hydroxy  7Z 10Z  hexadec dienyl CoA, encoded by CMKDEE_03344.
- FAD + Cis cis hexadec 7 10 dienoyl CoA <-> FADH2 + Trans cis cis hexadeca 2 7 10 trienoyl CoA in the cytosol. Acyl CoA dehydrogenase  cis cis hexadec 7 10 dienoyl CoA, encoded by CMKDEE_03182.
- S 3 hydroxy 5Z 8Z tetradecedienyl CoA <-> H2O + Trans cis cis tetradec 2 5 8 trienoyl CoA in the cytosol. 3 hydroxyacyl CoA dehydratase  3 hydroxy  5Z 8Z  tetradec dienyl CoA, encoded by CMKDEE_03344.
- FAD + Cis cis tetradec 5 8 dienoyl CoA <-> FADH2 + Trans cis cis tetradec 2 5 8 trienoyl CoA in the cytosol. Acyl CoA dehydrogenase  cis cis tetradec 5 8 dienoyl CoA, encoded by CMKDEE_03182.
- S 3 hydroxy 6Z dodedecenyl CoA <-> Trans cis dodedec 2 6 dienoyl CoA + H2O in the cytosol. 3 hydroxyacyl CoA dehydratase  3 hydroxy  6Z  dodedecenyl CoA, encoded by CMKDEE_03344.
- 3 Hydroxy 4Z decenoyl CoA <-> 2 trans 4 cis decadienoyl CoA + H2O in the cytosol. 3 hydroxyacyl CoA dehydratase  3 hydroxy  4Z  decenyl CoA, encoded by CMKDEE_03344.
- 2 trans 4 cis decadienoyl CoA + H+ + NADPH -> Trans-Dec-2-enoyl-CoA + NADP+ in the cytosol. 2 4 dienoyl CoA reductase, no gene assigned.
- FAD + 4 cis decenoyl CoA <-> FADH2 + 2 trans 4 cis decadienoyl CoA in the cytosol. Acyl CoA dehydrogenase  4 cis decenoyl CoA, encoded by CMKDEE_03182.
- ATP [cytosol] + CoA [cytosol] + H+ [periplasm] + Vaccenic acid [periplasm] -> AMP [cytosol] + H+ [cytosol] + Diphosphate [cytosol] + Vaccenyl coenzyme A [cytosol]. Fatty acid CoA ligase  octadecenoate transport via vectoral Co A coupling, encoded by CMKDEE_03227.
- ATP [cytosol] + CoA [cytosol] + H+ [periplasm] + Petroselaidic acid [periplasm] -> AMP [cytosol] + H+ [cytosol] + Diphosphate [cytosol] + Petroselenic coenzyme A [cytosol]. Fatty acid CoA ligase  petroselenic acid transport via vectoral Co A coupling, encoded by CMKDEE_03227.
- ATP [cytosol] + CoA [cytosol] + H+ [periplasm] + Linoleic acid (all cis C18:2) n-6 [periplasm] -> AMP [cytosol] + H+ [cytosol] + Linoleic coenzyme A [cytosol] + Diphosphate [cytosol]. Fatty acid CoA ligase  linoleic acid transport via vectoral Co A coupling, encoded by CMKDEE_03227.
- ATP + CoA + Pentanoate -> AMP + Diphosphate + Pentanoyl-CoA in the cytosol. Fatty acid  CoA ligase  pentanoate, no gene assigned.
- ATP [cytosol] + CoA [cytosol] + H+ [periplasm] + Heptanoate [periplasm] -> AMP [cytosol] + H+ [cytosol] + Heptanoyl-COA [cytosol] + Diphosphate [cytosol]. Fatty acid  CoA ligase  heptanoate transport via vectoral Co A coupling, encoded by CMKDEE_03227.
- FAD + Heptanoyl-COA <-> FADH2 + Hep 2 enoyl CoA in the cytosol. Acyl CoA dehydrogenase  heptanoyl CoA, encoded by CMKDEE_03182.
- H2O + Hep 2 enoyl CoA <-> 3 Hydroxyheptanoyl CoA in the cytosol. 3 hydroxyacyl CoA dehydratase  3 hydroxyheptanoyl CoA, encoded by CMKDEE_03344.
- 3 Hydroxyheptanoyl CoA + NAD+ -> 3 oxoheptanoyl CoA + H+ + NADH in the cytosol. 3 hydroxyacyl CoA dehydrogenase   3 oxoheptaryl CoA, encoded by CMKDEE_00642.
- 3 oxoheptanoyl CoA + CoA -> Acetyl-CoA + Pentanoyl-CoA in the cytosol. Acetyl CoA C acyltransferase  3 oxoheptaryl CoA, encoded by CMKDEE_03929.
- Acetyl-CoA + 8 H+ + 3 Malonyl CoA + 6 NADPH -> 3 CO2 + 4 CoA + 2 H2O + 6 NADP+ + Octanoate (n-C8:0) in the cytosol. Fatty acid synthase  n C80   lumped reaction (EC 2.3.1.85), encoded by CMKDEE_01574.
- 3 H+ + Malonyl CoA + 2 NADPH + Octanoate (n-C8:0) -> CO2 + CoA + Decanoate (n-C10:0) + H2O + 2 NADP+ in the cytosol. Fatty acid synthase  n C100 (EC 2.3.1.85), encoded by CMKDEE_01574.
- Decanoate (n-C10:0) + 3 H+ + Malonyl CoA + 2 NADPH -> CO2 + CoA + Dodecanoate (n-C12:0) + H2O + 2 NADP+ in the cytosol. Fatty acid synthase  n C120 (EC 2.3.1.85), encoded by CMKDEE_01574.
- Dodecanoate (n-C12:0) + 3 H+ + Malonyl CoA + 2 NADPH -> CO2 + CoA + H2O + 2 NADP+ + Tetradecanoate (n-C14:0) in the cytosol. Fatty acid synthase  n C140 (EC 2.3.1.85), encoded by CMKDEE_01574.
- 3 H+ + Malonyl CoA + 2 NADPH + Tetradecanoate (n-C14:0) -> CO2 + CoA + H2O + Hexadecanoate (n-C16:0) + 2 NADP+ in the cytosol. Fatty acid synthase  n C160 (EC 2.3.1.85), encoded by CMKDEE_01574.
- 3 H+ + Hexadecanoate (n-C16:0) + Malonyl CoA + 2 NADPH -> CO2 + CoA + H2O + 2 NADP+ + Octadecanoate (n-C18:0) in the cytosol. Fatty acid synthase  n C180 (EC 2.3.1.85), encoded by CMKDEE_01574.
- 4 H+ + Hexadecanoate (n-C16:0) + Malonyl CoA + 3 NADPH + O2 -> CO2 + CoA + 3 H2O + 3 NADP+ + Octadecenoate (n-C18:1) in the cytosol. Fatty acid synthase  n C181, encoded by CMKDEE_01574.
- 4 H+ + Malonyl CoA + 3 NADPH + O2 + Tetradecanoate (n-C14:0) -> CO2 + CoA + 3 H2O + Hexadecenoate (n-C16:1) + 3 NADP+ in the cytosol. Fatty acid synthase  n C161, encoded by CMKDEE_01574.
- ATP [cytosol] + CoA [cytosol] + H+ [periplasm] + Nonanoate [periplasm] -> AMP [cytosol] + H+ [cytosol] + Nonanoyl CoA [cytosol] + Diphosphate [cytosol]. Fatty acid  CoA ligase  nonanoic acid transport via vectoral Co A coupling, encoded by CMKDEE_03227.
- FAD + Nonanoyl CoA <-> FADH2 + Nona 2 enoyl CoA in the cytosol. Acyl CoA dehydrogenase  nonanoyl CoA, encoded by CMKDEE_03182.
- H2O + Nona 2 enoyl CoA <-> 3 Hydroxynonanoyl CoA in the cytosol. 3 hydroxyacyl CoA dehydratase  3 hydroxynonanoyl CoA, encoded by CMKDEE_03344.
- 3 Hydroxynonanoyl CoA + NAD+ -> 3 Oxononanoyl CoA + H+ + NADH in the cytosol. 3 hydroxyacyl CoA dehydrogenase  3 oxononaryl CoA, encoded by CMKDEE_00642.
- 3 Oxononanoyl CoA + CoA -> Acetyl-CoA + Heptanoyl-COA in the cytosol. Acetyl CoA C acyltransferase  3 oxononaryl CoA, encoded by CMKDEE_03929.
- ATP [cytosol] + CoA [cytosol] + H+ [periplasm] + 10 Phenyldecanoic acid [periplasm] -> AMP [cytosol] + H+ [cytosol] + Phenyl Decanoyl CoA Phe C100CoA [cytosol] + Diphosphate [cytosol]. Fatty acid  CoA ligase  Phenyl decanoate transport via vectoral Co A coupling, encoded by CMKDEE_03227.
- FAD + Phenyl Decanoyl CoA Phe C100CoA <-> FADH2 + Phenyl deca 2 enoyl CoA in the cytosol. Acyl CoA dehydrogenase  Phenyldecanoyl CoA, encoded by CMKDEE_03182 or CMKDEE_04433.
- H2O + Phenyl deca 2 enoyl CoA <-> 3 Hydroxyphenyldecanoyl CoA in the cytosol. 3 hydroxyacyl CoA dehydratase  3 hydroxyphenyldecanoyl CoA, encoded by CMKDEE_03344.
- 3 Hydroxyphenyldecanoyl CoA + NAD+ -> 3 Oxophenyldecanoyl CoA + H+ + NADH in the cytosol. 3 hydroxyacyl CoA dehydrogenase  3 oxophenydecanoyl CoA, no gene assigned.
- ATP [cytosol] + CoA [cytosol] + H+ [periplasm] + 5 phenylvaleric acid [periplasm] -> AMP [cytosol] + H+ [cytosol] + Diphosphate [cytosol] + Phenyl Pentanoyl CoA Phe C50CoA [cytosol]. Fatty acid  CoA ligase  Phenyl pentanoate transport via vectoral Co A coupling, encoded by CMKDEE_03227.
- FAD + Phenyl Pentanoyl CoA Phe C50CoA <-> FADH2 + Phenyl pent 2 enoyl CoA in the cytosol. Acyl CoA dehydrogenase  Phenylpentanoyl CoA, encoded by CMKDEE_03182 or CMKDEE_04433.
- H2O + Phenyl pent 2 enoyl CoA <-> 3 Hydroxyphenylpentanoyl CoA in the cytosol. 3 hydroxyacyl CoA dehydratase  3 hydroxyphenylpentanoyl CoA, encoded by CMKDEE_03344.
- 3 Hydroxyphenylpentanoyl CoA + NAD+ -> 3 Oxophenylpentanoyl CoA + H+ + NADH in the cytosol. 3 hydroxyacyl CoA dehydrogenase  3 oxophenypentanoyl CoA, no gene assigned.
- 3 Oxophenylpentanoyl CoA + CoA -> Acetyl-CoA + 3 Phenyl propionyl CoA Phe C30 CoA in the cytosol. Acetyl CoA C acyltransferase  3 oxophenylpentaoyl CoA, no gene assigned.
- FAD + 3 Phenyl propionyl CoA Phe C30 CoA <-> FADH2 + Cinnamoyl CoA in the cytosol. Acyl CoA dehydrogenase  Phenylpropionyl CoA, encoded by CMKDEE_03182 or CMKDEE_04433.
- Cinnamoyl CoA + H2O -> Trans-Cinnamate + CoA + H+ in the cytosol. Cinnamoyl CoA Hydrolase, no gene assigned.
- ATP [cytosol] + CoA [cytosol] + H+ [periplasm] + 6 Phenylhexanoic acid [periplasm] -> AMP [cytosol] + H+ [cytosol] + Phenyl Hexanoyl CoA Phe C160CoA [cytosol] + Diphosphate [cytosol]. Fatty acid  CoA ligase  Phenyl hexanoate transport via vectoral Co A coupling, encoded by CMKDEE_03227.
- FAD + Phenyl Hexanoyl CoA Phe C160CoA <-> FADH2 + Phenyl hexa 2 enoyl CoA in the cytosol. Acyl CoA dehydrogenase  Phenylhexanoyl CoA, encoded by CMKDEE_03182 or CMKDEE_04433.
- H2O + Phenyl hexa 2 enoyl CoA <-> 3 Hydroxyphenylhexanoyl CoA in the cytosol. 3 hydroxyacyl CoA dehydratase  3 hydroxyphenylhexanoyl CoA, encoded by CMKDEE_03344.
- 3 Hydroxyphenylhexanoyl CoA + NAD+ -> 3 Oxophenylhexanoyl CoA + H+ + NADH in the cytosol. 3 hydroxyacyl CoA dehydrogenase  3 oxophenyhexanoyl CoA, no gene assigned.
- 3 Oxophenylhexanoyl CoA + CoA -> Acetyl-CoA + 4 Phenyl butyryl CoA Phe C4CoA in the cytosol. Acetyl CoA C acyltransferase  3 oxophenylhexanoyl CoA, no gene assigned.
- FAD + 4 Phenyl butyryl CoA Phe C4CoA <-> FADH2 + 4 Phenyl but 2 enoyl CoA in the cytosol. Acyl CoA dehydrogenase  Phenylbutyryl CoA, encoded by CMKDEE_03182 or CMKDEE_04433.
- H2O + 4 Phenyl but 2 enoyl CoA <-> 3 Hydroxyphenylbutanoyl CoA in the cytosol. 3 hydroxyacyl CoA dehydratase  3 hydroxyphenylbutyryl CoA, encoded by CMKDEE_03344.
- 3 Hydroxyphenylbutanoyl CoA + NAD+ -> 3 Oxophenylbutanoyl CoA + H+ + NADH in the cytosol. 3 hydroxyacyl CoA dehydrogenase  3 oxophenybutyryl CoA, no gene assigned.
- 3 Oxophenylbutanoyl CoA + CoA -> Acetyl-CoA + Phenylacetyl-CoA in the cytosol. Acetyl CoA C acyltransferase  3 oxophenylbutyryl CoA, no gene assigned.
- ATP [cytosol] + CoA [cytosol] + H+ [periplasm] + 7 Phenylheptanoic acid [periplasm] -> AMP [cytosol] + H+ [cytosol] + Phenyl Heptanoyl CoA Phe C70CoA [cytosol] + Diphosphate [cytosol]. Fatty acid  CoA ligase  Phenyl heptanoate transport via vectoral Co A coupling, encoded by CMKDEE_03227.
- FAD + Phenyl Heptanoyl CoA Phe C70CoA <-> FADH2 + Phenyl hepta 2 enoyl CoA in the cytosol. Acyl CoA dehydrogenase  Phenylheptanoyl CoA, encoded by CMKDEE_03182 or CMKDEE_04433.
- H2O + Phenyl hepta 2 enoyl CoA <-> 3 Hydroxyphenylheptanoyl CoA in the cytosol. 3 hydroxyacyl CoA dehydratase  3 hydroxyphenylheptanoyl CoA, encoded by CMKDEE_03344.
- 3 Hydroxyphenylheptanoyl CoA + NAD+ -> 3 Oxophenylheptanoyl CoA + H+ + NADH in the cytosol. 3 hydroxyacyl CoA dehydrogenase  3 oxophenyheptanoyl CoA, no gene assigned.
- 3 Oxophenylheptanoyl CoA + CoA -> Acetyl-CoA + Phenyl Pentanoyl CoA Phe C50CoA in the cytosol. Acetyl CoA C acyltransferase  3 oxophenylheptanoyl CoA, no gene assigned.
- ATP [cytosol] + CoA [cytosol] + H+ [periplasm] + 8 Phenyloctanoic acid [periplasm] -> AMP [cytosol] + H+ [cytosol] + Phenyl Octanoyl CoA Phe C80CoA [cytosol] + Diphosphate [cytosol]. Fatty acid  CoA ligase  Phenyl octanoate transport via vectoral Co A coupling, encoded by CMKDEE_03227.
- FAD + Phenyl Octanoyl CoA Phe C80CoA <-> FADH2 + Phenyl octa 2 enoyl CoA in the cytosol. Acyl CoA dehydrogenase  Phenyloctanoyl CoA, encoded by CMKDEE_03182 or CMKDEE_04433.
- H2O + Phenyl octa 2 enoyl CoA <-> 3 Hydroxyphenyloctanoyl CoA in the cytosol. 3 hydroxyacyl CoA dehydratase  3 hydroxyphenyloctanoyl CoA, encoded by CMKDEE_03344.
- 3 Hydroxyphenyloctanoyl CoA + NAD+ -> 3 Oxophenyloctanoyl CoA + H+ + NADH in the cytosol. 3 hydroxyacyl CoA dehydrogenase  3 oxophenyoctanoyl CoA, no gene assigned.
- 3 Oxophenyloctanoyl CoA + CoA -> Acetyl-CoA + Phenyl Hexanoyl CoA Phe C160CoA in the cytosol. Acetyl CoA C acyltransferase  3 oxophenyloctanoyl CoA, no gene assigned.
- ATP [cytosol] + CoA [cytosol] + H+ [periplasm] + 9 Phenylnonanoic acid [periplasm] -> AMP [cytosol] + H+ [cytosol] + Phenyl nonanoyl CoA Phe C90CoA [cytosol] + Diphosphate [cytosol]. Fatty acid  CoA ligase  Phenyl nonanoate transport via vectoral Co A coupling, encoded by CMKDEE_03227.
- FAD + Phenyl nonanoyl CoA Phe C90CoA <-> FADH2 + Phenyl nona 2 enoyl CoA in the cytosol. Acyl CoA dehydrogenase  Phenylnonanoyl CoA, encoded by CMKDEE_03182 or CMKDEE_04433.
- H2O + Phenyl nona 2 enoyl CoA <-> 3 Hydroxyphenylnonanoyl CoA in the cytosol. 3 hydroxyacyl CoA dehydratase  3 hydroxyphenylnonanoyl CoA, encoded by CMKDEE_03344.
- 3 Hydroxyphenylnonanoyl CoA + NAD+ -> 3 Oxophenylnonanoyl CoA + H+ + NADH in the cytosol. 3 hydroxyacyl CoA dehydrogenase  3 oxophenynonanoyl CoA, no gene assigned.
- 6 acetylthiohexanoic acid [periplasm] + ATP [cytosol] + CoA [cytosol] + H+ [periplasm] -> 6 Acetylthiohexanoyl CoA [cytosol] + AMP [cytosol] + H+ [cytosol] + Diphosphate [cytosol]. Fatty acid  CoA ligase  6 acetylthiohexanoate transport via vectoral Co A coupling, encoded by CMKDEE_03227.
- FAD + 6 Acetylthiohexanoyl CoA <-> FADH2 + 6 acetylthiohex 2 enoyl CoA in the cytosol. Acyl CoA dehydrogenase  6 acetylthiohexanoyl CoA, encoded by CMKDEE_03182.
- 6 acetylthiohex 2 enoyl CoA + H2O <-> 3 Hydroxy 6 acetylthiohexanoyl CoA in the cytosol. 3 hydroxyacyl CoA dehydratase  3 hydroxy 6 acetylthiohexanoyl CoA, encoded by CMKDEE_03344.
- 3 Hydroxy 6 acetylthiohexanoyl CoA + NAD+ -> 3 Oxo 6 acetylthiohexanoyl CoA + H+ + NADH in the cytosol. 3 hydroxyacyl CoA dehydrogenase  3 oxo 6acetylthiohexanoyl CoA, encoded by CMKDEE_00642.
- 3 Oxo 6 acetylthiohexanoyl CoA + CoA -> 4 Acetylthiobutanoyl CoA + Acetyl-CoA in the cytosol. Acetyl CoA C acyltransferase  3 oxo 6 acetylthiohexanoyl CoA, encoded by CMKDEE_03929.
- FAD + 4 Acetylthiobutanoyl CoA <-> FADH2 + 4 acetylthiobut 2 enoyl CoA in the cytosol. Acyl CoA dehydrogenase  4 acetylthiobutanoyl CoA, encoded by CMKDEE_03182.
- 3 hydroxy 11Z octadecenyl CoA + NAD+ -> 3 oxo 11Z octadecenyl CoA + H+ + NADH in the cytosol. 3 hydroxyacyl CoA dehydrogenase  3 oxo  11Z  octadecenyl CoA, encoded by CMKDEE_00642.
- 3 oxo 11Z octadecenyl CoA + CoA -> Acetyl-CoA + Hexadecenoyl-CoA (n-C16:1CoA) in the cytosol. Acetyl CoA C acyltransferase  cis hexadec 9 enoyl CoA, encoded by CMKDEE_03929.
- S 3 hydroxy 9Z hexadecenyl CoA + NAD+ -> 3 oxo 9Z hexadecenyl CoA + H+ + NADH in the cytosol. 3 hydroxyacyl CoA dehydrogenase  3 oxo  9Z  hexadecenyl CoA, encoded by CMKDEE_00642.
- 3 oxo 9Z hexadecenyl CoA + CoA -> Acetyl-CoA + Tetradecenoyl-CoA (n-C14:1CoA) in the cytosol. Acetyl CoA C acyltransferase  cis tetradec 7 enoyl CoA, encoded by CMKDEE_03929.
- S 3 hydroxy 7Z tetradecenyl CoA + NAD+ -> 3 oxo 7Z tetradecenyl CoA + H+ + NADH in the cytosol. 3 hydroxyacyl CoA dehydrogenase  3 oxo  7Z  tetradecenyl CoA, encoded by CMKDEE_00642.
- 3 oxo 7Z tetradecenyl CoA + CoA -> Acetyl-CoA + Cis dodedec 5 enoyl CoA in the cytosol. Acetyl CoA C acyltransferase  cis dodedec 5 enoyl CoA  C121d5, encoded by CMKDEE_03929.
- S 3 hydroxy 5Z dodedecenyl CoA + NAD+ -> 3 oxo 5Z dodedecenyl CoA + H+ + NADH in the cytosol. 3 hydroxyacyl CoA dehydrogenase  3 oxo  5Z  dodedecenyl CoA, encoded by CMKDEE_00642.
- CoA + 3 oxo 5Z dodedecenyl CoA -> Acetyl-CoA + 1-decanoyl-CoA in the cytosol. Acetyl CoA C acyltransferase  cis dec 3 enoyl CoA  C101d3, encoded by CMKDEE_03929.
- 1-decanoyl-CoA -> Trans-Dec-2-enoyl-CoA in the cytosol. Decenyl coa cis trans isomerization  cis dec 3 enoyl CoA, no gene assigned.
- S 3 hydroxy 9Z octadecenyl CoA + NAD+ -> 3 oxo 9Z octadecenyl CoA + H+ + NADH in the cytosol. 3 hydroxyacyl CoA dehydrogenase  3 oxo  9Z  octadecenyl CoA, encoded by CMKDEE_00642.
- 3 oxo 9Z octadecenyl CoA + CoA -> Acetyl-CoA + Cis hexadec 7 enoyl CoA in the cytosol. Acetyl CoA C acyltransferase  cis hexadec 7 enoyl CoA, encoded by CMKDEE_03929.
- S 3 hydroxy 7Z hexadecenyl CoA + NAD+ -> 3 oxo 7Z hexadecenyl CoA + H+ + NADH in the cytosol. 3 hydroxyacyl CoA dehydrogenase  3 oxo  7Z  hexadecenyl CoA, encoded by CMKDEE_00642.
- 3 oxo 7Z hexadecenyl CoA + CoA -> Acetyl-CoA + Cis tetradec 5 enoyl CoATetradecenoyl CoA n C141d5CoA in the cytosol. Acetyl CoA C acyltransferase  cis tetradec 5 enoyl CoA, encoded by CMKDEE_03929.
- 3-hydroxy-(5Z)-dodecenoyl-CoA + NAD+ -> 3 oxo 5Z tetradecenyl CoA + H+ + NADH in the cytosol. 3 hydroxyacyl CoA dehydrogenase  3 oxo  5Z  tetradecenyl CoA, encoded by CMKDEE_00642.
- 3 oxo 5Z tetradecenyl CoA + CoA -> Acetyl-CoA + Cis dodedec 3 enoyl CoAdodedecenoyl CoA n C121d3CoA in the cytosol. Acetyl CoA C acyltransferase  cis dodedec 3 enoyl CoA  C121d3, encoded by CMKDEE_03929.
- Cis dodedec 3 enoyl CoAdodedecenoyl CoA n C121d3CoA -> Trans-Dodec-2-enoyl-CoA in the cytosol. Dodecenyl coa cis trans isomerization  cis dodec 3 enoyl CoA, no gene assigned.
- S 3 hydroxy 6Z octadecenyl CoA + NAD+ -> 3 oxo 6Z octadecenyl CoA + H+ + NADH in the cytosol. 3 hydroxyacyl CoA dehydrogenase  3 oxo  6Z  octadecenyl CoA, encoded by CMKDEE_00642.
- 3 oxo 6Z octadecenyl CoA + CoA -> Acetyl-CoA + Cis hexadec 4 enoyl CoA in the cytosol. Acetyl CoA C acyltransferase  cis hexadec 4 enoyl CoA, encoded by CMKDEE_03929.
- S 3 hydroxy 4Z hexadecenyl CoA + NAD+ -> 3 oxo 4Z hexadecenyl CoA + H+ + NADH in the cytosol. 3 hydroxyacyl CoA dehydrogenase  3 oxo  4Z  hexadecenyl CoA, encoded by CMKDEE_00642.
- 3 oxo 4Z hexadecenyl CoA + CoA -> Acetyl-CoA + Cis tetradec 2 enoyl CoATetradecenoyl CoA n C141 2Z CoA in the cytosol. Acetyl CoA C acyltransferase  cis tetradec 2 enoyl CoA, encoded by CMKDEE_03929.
- Cis tetradec 2 enoyl CoATetradecenoyl CoA n C141 2Z CoA <-> Trans-Tetradec-2-enoyl-CoA in the cytosol. Cis trans enoyl CoA isomerase  cis tetradec 2 enoyl CoA, no gene assigned.
- S 3 hydroxy 9Z 12Z octadecedienyl CoA + NAD+ -> 3 oxo 9Z 12Z octadec dienyl CoA + H+ + NADH in the cytosol. 3 hydroxyacyl CoA dehydrogenase  3 oxo  9Z 12Z  octadec dienyl CoA, encoded by CMKDEE_00642.
- 3 oxo 9Z 12Z octadec dienyl CoA + CoA -> Acetyl-CoA + Cis cis hexadec 7 10 dienoyl CoA in the cytosol. Acetyl CoA C acyltransferase  cis cis hexadec 7 10 dienoyl CoA, encoded by CMKDEE_03929.
- 3-hydroxy-(7Z,10Z)-hexadecadienoyl-CoA + NAD+ -> 3-oxo-(7Z,10Z)-hexadecadienoyl-CoA + H+ + NADH in the cytosol. 3 hydroxyacyl CoA dehydrogenase  3 oxo  7Z 10Z  hexadec dienyl CoA, encoded by CMKDEE_00642.
- 3-oxo-(7Z,10Z)-hexadecadienoyl-CoA + CoA -> Acetyl-CoA + Cis cis tetradec 5 8 dienoyl CoA in the cytosol. Acetyl CoA C acyltransferase  cis cis tetradec 5 8 dienoyl CoA, encoded by CMKDEE_03929.
- S 3 hydroxy 5Z 8Z tetradecedienyl CoA + NAD+ -> 3 oxo 5Z 8Z tetradec dienyl CoA + H+ + NADH in the cytosol. 3 hydroxyacyl CoA dehydrogenase  3 oxo  5Z 8Z  tetradec dienyl CoA, encoded by CMKDEE_00642.
- 3 oxo 5Z 8Z tetradec dienyl CoA + CoA -> Acetyl-CoA + Cis cis dodedec 3 6 dienoyl CoA in the cytosol. Acetyl CoA C acyltransferase  cis cis dodedec 3 6 dienoyl CoA, encoded by CMKDEE_03929.
- Cis cis dodedec 3 6 dienoyl CoA -> Trans cis dodedec 2 6 dienoyl CoA in the cytosol. Cis trans isomerization  cis trans isomerization  3Z 6Z dodec dienoyl CoA, no gene assigned.
- S 3 hydroxy 6Z dodedecenyl CoA + NAD+ -> 3 oxo 6Z dodedecenyl CoA + H+ + NADH in the cytosol. 3 hydroxyacyl CoA dehydrogenase  3 oxo  6Z  dodedecenyl CoA, encoded by CMKDEE_00642.
- 3 oxo 6Z dodedecenyl CoA + CoA -> Acetyl-CoA + 4 cis decenoyl CoA in the cytosol. Acetyl CoA C acyltransferase  4 cis decenoyl CoA, encoded by CMKDEE_03929.
- 3 Hydroxy 4Z decenoyl CoA + NAD+ -> 3 oxo 4Z decenoyl CoA + H+ + NADH in the cytosol. 3 hydroxyacyl CoA dehydrogenase  3 oxo  4Z  decenyl CoA, encoded by CMKDEE_00642.
- H2O + Phosphatidyl 1D myo inositol -> 1,2-Diacyl-sn-glycerol (dihexadecanoyl, n-C16:0) + H+ + 1D-myo-Inositol 1-phosphate in the cytosol. PLCD, no gene assigned.

Genes: CMKDEE_03182, CMKDEE_04433, CMKDEE_03344, CMKDEE_03227, CMKDEE_01574, CMKDEE_00642, CMKDEE_03929